SRR9275274.asm1 (Gibbons-Lab/2021_microbiome_course_data): Glutamate metabolism
Organism: an organism or community that the file does not name
8 reactions and 13 genes.
The model file names no subsystems; reactions are grouped by the subsystem or pathway that their identifiers have in BiGG, VMH, KEGG or MetaCyc, so a group may be only a fragment of its pathway.

1. Glutaminase (GLUNpp), EC 1.4.1.13, 1.4.7.1, 3.5.1.2, 3.5.1.38, 4.3.3.6, 6.3.4.2, 6.3.5.2, 6.3.5.4, 6.3.5.5
   L-Glutamine + H2O → L-Glutamate + Ammonium  (periplasm)
   Genes: k141_23_148

2. Glutamine synthetase (GLNS), EC 6.3.1.2
   ATP + L-Glutamate + Ammonium → ADP + L-Glutamine + H+ + Phosphate  (cytosol)
   Genes: k141_35_59

3. Glutaminase (GLUN), EC 1.4.1.13, 1.4.7.1, 3.5.1.2, 3.5.1.38, 4.3.3.6, 6.3.4.2, 6.3.5.2, 6.3.5.4, 6.3.5.5
   L-Glutamine + H2O → L-Glutamate + Ammonium  (cytosol)
   Genes: k141_23_100 or k141_23_99 or k141_67_212 or k141_67_226 or k141_70_26

4. Glutamate Decarboxylase (GLUDC), EC 4.1.1.15
   L-Glutamate + H+ → 4-Aminobutanoate + CO2  (cytosol)
   Genes: k141_30_182 or k141_70_27

5. Glutamate dehydrogenase  NAD (GLUDxi), EC 1.4.1.2, 1.4.1.3, 1.4.1.4
   L-Glutamate + H2O + NAD+ ⇌ 2-Oxoglutarate + H+ + NADH + Ammonium  (cytosol)
   Genes: k141_38_24

6. Glutamate dehydrogenase (NADP) (GLUDy), EC 1.4.1.13, 1.4.1.3, 1.4.1.4
   L-Glutamate + H2O + NADP+ ⇌ 2-Oxoglutarate + H+ + NADPH + Ammonium  (cytosol)
   Genes: k141_38_24 or (k141_23_103 and k141_67_226)

7. Glutamate synthase  NADH2 (GLUSx), EC 1.4.1.14
   2-Oxoglutarate + L-Glutamine + H+ + NADH → 2 L-Glutamate + NAD+  (cytosol)
   Genes: k141_23_103 or k141_67_226 or k141_70_59 or (k141_23_103 and k141_23_104)

8. Glutamate synthase (NADPH) (GLUSy), EC 1.4.1.13
   2-Oxoglutarate + L-Glutamine + H+ + NADPH → 2 L-Glutamate + NADP+  (cytosol)
   Genes: k141_23_103 or k141_67_226 or k141_70_59 or (k141_23_103 and k141_23_104) or (k141_23_103 and k141_67_226)